One subsystem of Model Exported from COBRA Toolbox (emilpaulitz/PCM), a genome-scale metabolic model of an organism or community that the file does not name: 6 reactions and 7 genes.

- Glutamine + Chorismate => Pyruvate + Glutamate + H+, proton + Anthranilate in the chloroplast. Chorismate pyruvate-lyase (amino-accepting) (EC 4.1.3.27), encoded by (lcl_AYRZ02000009.1_prot_PHT73724.1_2161 and At2g29690 and At3g55870 and lcl_AYRZ02000009.1_prot_PHT73724.1_2161) or (lcl_AYRZ02000009.1_prot_PHT73724.1_2161 and At2g29690 and At3g55870 and lcl_AYRZ02000009.1_prot_PHT73724.1_2161) or (lcl_AYRZ02000009.1_prot_PHT73724.1_2161 and At2g29690 and At3g55870 and lcl_AYRZ02000009.1_prot_PHT73724.1_2161) or (lcl_AYRZ02000009.1_prot_PHT73724.1_2161 and At2g29690 and At5g05730 and lcl_AYRZ02000009.1_prot_PHT73724.1_2161) or (lcl_AYRZ02000009.1_prot_PHT73724.1_2161 and At2g29690 and At5g05730 and lcl_AYRZ02000009.1_prot_PHT73724.1_2161) or (lcl_AYRZ02000009.1_prot_PHT73724.1_2161 and At2g29690 and At5g05730 and lcl_AYRZ02000009.1_prot_PHT73724.1_2161). GPR curated from Uniprot stating that this enzyme is aheterotetramer, and a phylogenetic tree from an MSA of allgenes from KEGG associated to this reaction to find out whichof the genes not manually curated in Uniprot is an isoform ofwhich manually curated subunit.
- Indoleglycerol phosphate <=> 2 H+, proton + Glyceraldehyde 3-phosphate + Indole in the chloroplast. (1S,2R)-1-C-(indol-3-yl)glycerol 3-phosphate D-glyceraldehyde-3-phosphate-lyase (EC 4.2.1.20, 4.1.2.8), encoded by (At3g54640 and (lcl_AYRZ02000007.1_prot_PHT77279.1_2204 or lcl_AYRZ02000010.1_prot_PHT69600.1_102)) or (At3g54640 and (lcl_AYRZ02000007.1_prot_PHT77279.1_2204 or lcl_AYRZ02000010.1_prot_PHT69600.1_102)).
- 3 H+, proton + N-(5-Phospho-D-ribosyl)anthranilate => 1-(2-Carboxyphenylamino)-1-deoxy-D-ribulose 5-phosphate in the chloroplast. N-(5-Phospho-beta-D-ribosyl)anthranilate ketol-isomerase (EC 5.3.1.24), no gene assigned.
- 1-(2-Carboxyphenylamino)-1-deoxy-D-ribulose 5-phosphate => H2O, water + CO2, carbon dioxide + Indoleglycerol phosphate in the chloroplast. 1-(2-Carboxyphenylamino)-1-deoxy-D-ribulose-5-phosphate carboxy-lyase(cyclizing) (EC 4.1.1.48), no gene assigned.
- Serine + Indole => H2O, water + L-Tryptophan in the chloroplast. L-serine hydro-lyase (adding indole; L-tryptophan-forming) (EC 4.2.1.20), encoded by (At3g54640 and (lcl_AYRZ02000007.1_prot_PHT77279.1_2204 or lcl_AYRZ02000010.1_prot_PHT69600.1_102)) or (At3g54640 and (lcl_AYRZ02000007.1_prot_PHT77279.1_2204 or lcl_AYRZ02000010.1_prot_PHT69600.1_102)).
- Diphosphate, Pyrophosphate + N-(5-Phospho-D-ribosyl)anthranilate <=> Anthranilate + 5-Phosphoribosyl 1-pyrophosphate in the chloroplast. N-(5-Phospho-D-ribosyl)anthranilate:pyrophosphate phosphoribosyl-transferase (EC 2.4.2.18), no gene assigned.

Genes: At3g54640, lcl_AYRZ02000007.1_prot_PHT77279.1_2204, lcl_AYRZ02000010.1_prot_PHT69600.1_102, lcl_AYRZ02000009.1_prot_PHT73724.1_2161, At2g29690, At3g55870, At5g05730

Subsystem: MetaCyc:L-tryptophan biosynthesis